Nucleotide metabolism - Aggregatibacter segnis
KEGG pathway aseg01232
Organism: Aggregatibacter segnis (Prokaryotes > Bacteria > other Gammaproteobacteria > Aggregatibacter)
Derived from the reference map by orthology, which does not show that the pathway is active here.
Class: Pathway map

Deoxyribonucleotide biosynthesis, ADP/GDP/CDP/UDP => dATP/dGTP/dCTP/dUTP (module M00053, complete in this genome)
1) ADP => dADP. dADP + Thioredoxin disulfide + H2O <=> Thioredoxin + ADP (R02017, EC 1.17.4.1). Catalysed by ribonucleoside-diphosphate reductase alpha chain: nrdA (NCTC10977_01531); ribonucleoside-diphosphate reductase beta chain: nrdB (NCTC10977_01533).
2) dADP <=> dATP. ATP + dADP <=> ADP + dATP (R01137, EC 2.7.4.6). Catalysed by nucleoside-diphosphate kinase: ndk (NCTC10977_01043).
3) New starting compound: GDP => dGDP. dGDP + Thioredoxin disulfide + H2O <=> GDP + Thioredoxin (R02019, EC 1.17.4.1). Catalysed by ribonucleoside-diphosphate reductase alpha chain: nrdA; ribonucleoside-diphosphate reductase beta chain: nrdB.
4) dGDP <=> dGTP. ATP + dGDP <=> ADP + dGTP (R01857, EC 2.7.4.6). Catalysed by nucleoside-diphosphate kinase: ndk.
5) New starting compound: CDP => dCDP. dCDP + Thioredoxin disulfide + H2O <=> Thioredoxin + CDP (R02024, EC 1.17.4.1). Catalysed by ribonucleoside-diphosphate reductase alpha chain: nrdA; ribonucleoside-diphosphate reductase beta chain: nrdB.
6) dCDP <=> dCTP. ATP + dCDP <=> ADP + dCTP (R02326, EC 2.7.4.6). Catalysed by nucleoside-diphosphate kinase: ndk.
7) New starting compound: UDP <=> dUDP. dUDP + Thioredoxin disulfide + H2O <=> Thioredoxin + UDP (R02018, EC 1.17.4.1). Catalysed by ribonucleoside-diphosphate reductase alpha chain: nrdA; ribonucleoside-diphosphate reductase beta chain: nrdB.
8) dUDP <=> dUTP. ATP + dUDP <=> ADP + dUTP (R02331, EC 2.7.4.6). Catalysed by nucleoside-diphosphate kinase: ndk.

Pyrimidine deoxyribonucleotide biosynthesis, UDP => dTTP (module M00938, complete in this genome)
1) UDP <=> dUDP. Reaction R02018 (nrdA, nrdB), as in step 7 of module M00053.
2) dUDP <=> dUTP. Reaction R02331 (ndk), as in step 8 of module M00053.
3) dUTP => dUMP. dUTP + H2O <=> dUMP + Diphosphate (R02100, EC 3.6.1.23). Catalysed by dUTP diphosphatase: dut (NCTC10977_00721).
4) dUMP => dTMP. dUMP + 5,10-Methylenetetrahydrofolate <=> Dihydrofolate + dTMP (R02101, EC 2.1.1.45). Catalysed by thymidylate synthase: thyA (NCTC10977_00845).
5) dTMP => dTDP. ATP + dTMP <=> ADP + dTDP (R02094, EC 2.7.4.9). Catalysed by dTMP kinase: tmk (NCTC10977_00795).
6) dTDP <=> dTTP. ATP + dTDP <=> ADP + dTTP (R02093, EC 2.7.4.6). Catalysed by nucleoside-diphosphate kinase: ndk.

Guanine ribonucleotide biosynthesis, IMP => GDP,GTP (module M00050, complete in this genome)
1) IMP => Xanthosine 5'-phosphate. IMP + NAD+ + H2O <=> Xanthosine 5'-phosphate + NADH + H+ (R01130, EC 1.1.1.205). Catalysed by IMP dehydrogenase: guaB (NCTC10977_01636).
2) Xanthosine 5'-phosphate => GMP. ATP + Xanthosine 5'-phosphate + Ammonia <=> AMP + Diphosphate + GMP (R01230, EC 6.3.5.2). Catalysed by GMP synthase (glutamine-hydrolysing): guaA (NCTC10977_01640). Alternatively: ATP + Xanthosine 5'-phosphate + L-Glutamine + H2O <=> AMP + Diphosphate + GMP + L-Glutamate (R01231, EC 6.3.5.2). Catalysed by GMP synthase (glutamine-hydrolysing): guaA.
3) GMP <=> GDP. ATP + GMP <=> ADP + GDP (R00332, EC 2.7.4.8). Catalysed by guanylate kinase: gmk (NCTC10977_00951).
4) GDP <=> GTP. ATP + GDP <=> ADP + GTP (R00330, EC 2.7.4.6). Catalysed by nucleoside-diphosphate kinase: ndk.

Pyrimidine ribonucleotide biosynthesis, UMP => UDP/UTP,CDP/CTP (module M00052, complete in this genome)
1) UMP <=> UDP. ATP + UMP <=> ADP + UDP (R00158, EC 2.7.4.22). Catalysed by uridylate kinase: pyrH (NCTC10977_00769).
2) UDP <=> UTP. ATP + UDP <=> ADP + UTP (R00156, EC 2.7.4.6). Catalysed by nucleoside-diphosphate kinase: ndk.
3) UTP => CTP. ATP + UTP + Ammonia <=> ADP + Orthophosphate + CTP (R00571, EC 6.3.4.2). Catalysed by CTP synthase: pyrG (NCTC10977_00293). Alternatively: ATP + UTP + L-Glutamine + H2O <=> ADP + Orthophosphate + CTP + L-Glutamate (R00573, EC 6.3.4.2). Catalysed by CTP synthase: pyrG.
4) CTP <=> CDP. ATP + CDP <=> ADP + CTP (R00570, EC 2.7.4.6). Catalysed by nucleoside-diphosphate kinase: ndk.

Adenine ribonucleotide biosynthesis, IMP => ADP,ATP (module M00049, complete in this genome)
1) IMP => N6-(1,2-Dicarboxyethyl)-AMP. GTP + IMP + L-Aspartate <=> GDP + Orthophosphate + N6-(1,2-Dicarboxyethyl)-AMP (R01135, EC 6.3.4.4). Catalysed by adenylosuccinate synthase: purA (NCTC10977_01060).
2) N6-(1,2-Dicarboxyethyl)-AMP => AMP. N6-(1,2-Dicarboxyethyl)-AMP <=> Fumarate + AMP (R01083, EC 4.3.2.2). Catalysed by adenylosuccinate lyase: purB (NCTC10977_00194).
3) AMP <=> ADP. ATP + AMP <=> 2 ADP (R00127, EC 2.7.4.3). Catalysed by adenylate kinase: adk (NCTC10977_01705).
4) ADP <=> ATP. ATP + NDP <=> ADP + Nucleoside triphosphate (R00331, EC 2.7.4.6). Catalysed by nucleoside-diphosphate kinase: ndk.

Adenine ribonucleotide degradation, AMP => Urate (module M00958, partly present)
1) AMP => IMP. Reaction R00181. No gene is listed for this step.
2) IMP => Inosine. IMP + H2O <=> Inosine + Orthophosphate (R01126, EC 3.1.3.5). Catalysed by 5'/3'-nucleotidase: surE (NCTC10977_00429).
3) From the substrate of step 1: AMP => Adenosine. AMP + H2O <=> Adenosine + Orthophosphate (R00183, EC 3.1.3.5). Catalysed by 5'/3'-nucleotidase: surE.
4) Adenosine => Inosine. Adenosine + H2O <=> Inosine + Ammonia (R01560, EC 3.5.4.4). Catalysed by purine-nucleoside/S-methyl-5'-thioadenosine phosphorylase / adenosine deaminase: yfiH (NCTC10977_00157).
5) Inosine <=> Hypoxanthine. Inosine + Orthophosphate <=> Hypoxanthine + alpha-D-Ribose 1-phosphate (R01863, EC 2.4.2.1). Catalysed by purine-nucleoside phosphorylase: deoD (NCTC10977_00608); purine-nucleoside/S-methyl-5'-thioadenosine phosphorylase / adenosine deaminase: yfiH.
6) Hypoxanthine => Xanthine. Reaction R01768 or R01769. No gene is listed for this step.
7) Xanthine => Urate. Reaction R02103 or R02107. No gene is listed for this step.

Guanine ribonucleotide degradation, GMP => Urate (module M00959, partly present)
1) GMP => Guanosine. GMP + H2O <=> Guanosine + Orthophosphate (R01227, EC 3.1.3.5). Catalysed by 5'/3'-nucleotidase: surE.
2) Guanosine <=> Guanine. Guanosine + Orthophosphate <=> Guanine + alpha-D-Ribose 1-phosphate (R02147, EC 2.4.2.1). Catalysed by purine-nucleoside phosphorylase: deoD; purine-nucleoside/S-methyl-5'-thioadenosine phosphorylase / adenosine deaminase: yfiH.
3) Guanine => Xanthine. Reaction R01676. No gene is listed for this step.
4) Xanthine => Urate. Reaction R02103 or R02107. No gene is listed for this step.

Further reactions
  Adenine <=> AMP. AMP + Diphosphate <=> Adenine + 5-Phospho-alpha-D-ribose 1-diphosphate (R00190, EC 2.4.2.7). Catalysed by adenine phosphoribosyltransferase: apt (NCTC10977_01148).
  Hypoxanthine => IMP. IMP + Diphosphate <=> Hypoxanthine + 5-Phospho-alpha-D-ribose 1-diphosphate (R01132, EC 2.4.2.8). Catalysed by hypoxanthine phosphoribosyltransferase: hpt (NCTC10977_01947).
  dGTP => Deoxyguanosine. dGTP + H2O <=> Deoxyguanosine + Triphosphate (R01856, EC 3.1.5.1). Catalysed by dGTPase: dgt (NCTC10977_01588).
  dGMP => Deoxyguanosine. dGMP + H2O <=> Deoxyguanosine + Orthophosphate (R01968, EC 3.1.3.5, 3.1.3.89). Catalysed by 5'/3'-nucleotidase: surE; 5'-deoxynucleotidase: yfbR (NCTC10977_01568).
  Deoxyguanosine <=> Guanine. Deoxyguanosine + Orthophosphate <=> Guanine + 2-Deoxy-D-ribose 1-phosphate (R01969, EC 2.4.2.1). Catalysed by purine-nucleoside phosphorylase: deoD.
  Guanine => GMP. GMP + Diphosphate <=> Guanine + 5-Phospho-alpha-D-ribose 1-diphosphate (R01229, EC 2.4.2.22, 2.4.2.8). Catalysed by hypoxanthine phosphoribosyltransferase: hpt; xanthine phosphoribosyltransferase: gpt (NCTC10977_00391).
  dGMP <=> dGDP. ATP + dGMP <=> ADP + dGDP (R02090, EC 2.7.4.8). Catalysed by guanylate kinase: gmk.
  Cytosine => Uracil. Cytosine + H2O <=> Uracil + Ammonia (R00974, EC 3.5.4.1). Catalysed by cytosine/creatinine deaminase: codA (NCTC10977_01403).
  Uracil => UMP. UMP + Diphosphate <=> Uracil + 5-Phospho-alpha-D-ribose 1-diphosphate (R00966, EC 2.4.2.9). Catalysed by uracil phosphoribosyltransferase: upp (NCTC10977_00091); pyrimidine operon attenuation protein / uracil phosphoribosyltransferase: pyrR (NCTC10977_00266).
  UMP => Uridine. UMP + H2O <=> Uridine + Orthophosphate (R00963, EC 3.1.3.5). Catalysed by 5'/3'-nucleotidase: surE.
  Uridine => UMP. ATP + Uridine <=> ADP + UMP (R00964, EC 2.7.1.48). Catalysed by uridine kinase: udk (NCTC10977_01837).
  Uridine => UMP. GTP + Uridine <=> GDP + UMP (R00968, EC 2.7.1.48). Catalysed by uridine kinase: udk.
  Uridine <=> Uracil. Uridine + Orthophosphate <=> Uracil + alpha-D-Ribose 1-phosphate (R01876, EC 2.4.2.3). Catalysed by uridine phosphorylase: udp (NCTC10977_00611).
  CMP => Cytidine. CMP + H2O <=> Cytidine + Orthophosphate (R00511, EC 3.1.3.5). Catalysed by 5'/3'-nucleotidase: surE.
  Cytidine => CMP. ATP + Cytidine <=> ADP + CMP (R00513, EC 2.7.1.48). Catalysed by uridine kinase: udk.
  CMP <=> CDP. ATP + CMP <=> ADP + CDP (R00512, EC 2.7.4.25). Catalysed by CMP/dCMP kinase: cmk (NCTC10977_01128).
  Cytidine => CMP. GTP + Cytidine <=> GDP + CMP (R00517, EC 2.7.1.48). Catalysed by uridine kinase: udk.
  Cytidine => Uridine. Cytidine + H2O <=> Uridine + Ammonia (R01878, EC 3.5.4.5). Catalysed by cytidine deaminase: cdd (NCTC10977_01088).
  dUMP => dUDP. ATP + dUMP <=> ADP + dUDP (R02098, EC 2.7.4.9). Catalysed by dTMP kinase: tmk.
  dUMP => Deoxyuridine. dUMP + H2O <=> Deoxyuridine + Orthophosphate (R02102, EC 3.1.3.5, 3.1.3.89). Catalysed by 5'/3'-nucleotidase: surE; 5'-deoxynucleotidase: yfbR.
  Deoxyuridine => dUMP. ATP + Deoxyuridine <=> ADP + dUMP (R02099, EC 2.7.1.21). Catalysed by thymidine kinase: tdk (NCTC10977_00047).
  dCMP => Deoxycytidine. dCMP + H2O <=> Deoxycytidine + Orthophosphate (R01664, EC 3.1.3.5, 3.1.3.89). Catalysed by 5'/3'-nucleotidase: surE; 5'-deoxynucleotidase: yfbR.
  dCMP <=> dCDP. ATP + dCMP <=> ADP + dCDP (R01665, EC 2.7.4.25). Catalysed by CMP/dCMP kinase: cmk.
  Deoxycytidine => Deoxyuridine. Deoxycytidine + H2O <=> Deoxyuridine + Ammonia (R02485, EC 3.5.4.5). Catalysed by cytidine deaminase: cdd.
  dCTP => dUTP. dCTP + H2O <=> dUTP + Ammonia (R02325, EC 3.5.4.13). Catalysed by dCTP deaminase: dcd (NCTC10977_01836).
  dTMP => Thymidine. dTMP + H2O <=> Thymidine + Orthophosphate (R01569, EC 3.1.3.5, 3.1.3.89). Catalysed by 5'/3'-nucleotidase: surE; 5'-deoxynucleotidase: yfbR.
  Thymidine => dTMP. ATP + Thymidine <=> ADP + dTMP (R01567, EC 2.7.1.21). Catalysed by thymidine kinase: tdk.
  dTTP => dTMP. dTTP + H2O <=> dTMP + Diphosphate (R11323, EC 3.6.1.9). Catalysed by nucleoside triphosphate diphosphatase: mazG (NCTC10977_00306).
  Adenosine <=> Adenine. Adenosine + Orthophosphate <=> Adenine + alpha-D-Ribose 1-phosphate (R01561, EC 2.4.2.1). Catalysed by purine-nucleoside phosphorylase: deoD; purine-nucleoside/S-methyl-5'-thioadenosine phosphorylase / adenosine deaminase: yfiH.
  Xanthine => Xanthosine 5'-phosphate. Xanthosine 5'-phosphate + Diphosphate <=> Xanthine + 5-Phospho-alpha-D-ribose 1-diphosphate (R02142, EC 2.4.2.22, 2.4.2.8). Catalysed by hypoxanthine phosphoribosyltransferase: hpt; xanthine phosphoribosyltransferase: gpt.
  Xanthosine 5'-phosphate => Xanthosine. Xanthosine 5'-phosphate + H2O <=> Xanthosine + Orthophosphate (R02719, EC 3.1.3.5). Catalysed by 5'/3'-nucleotidase: surE.
  Xanthosine <=> Xanthine. Xanthosine + Orthophosphate <=> Xanthine + alpha-D-Ribose 1-phosphate (R02297, EC 2.4.2.1). Catalysed by purine-nucleoside phosphorylase: deoD.
  ATP => AMP. ATP + H2O <=> AMP + Diphosphate (R00087, EC 3.6.1.9). Catalysed by nucleoside triphosphate diphosphatase: mazG.
  ATP => dATP. ATP + Formate <=> dATP + CO2 + H2O (R11634, EC 1.1.98.6). Catalysed by ribonucleoside-triphosphate reductase (formate): nrdD (NCTC10977_00829).
  GTP => GMP. GTP + H2O <=> GMP + Diphosphate (R00426, EC 3.6.1.9). Catalysed by nucleoside triphosphate diphosphatase: mazG.
  GTP => dGTP. GTP + Formate <=> dGTP + CO2 + H2O (R11633, EC 1.1.98.6). Catalysed by ribonucleoside-triphosphate reductase (formate): nrdD.
  UTP => UMP. UTP + H2O <=> UMP + Diphosphate (R00662, EC 3.6.1.9). Catalysed by nucleoside triphosphate diphosphatase: mazG.
  UTP => dUTP. UTP + Formate <=> dUTP + CO2 + H2O (R11635, EC 1.1.98.6). Catalysed by ribonucleoside-triphosphate reductase (formate): nrdD.
  CTP => CMP. CTP + H2O <=> CMP + Diphosphate (R00515, EC 3.6.1.9). Catalysed by nucleoside triphosphate diphosphatase: mazG.
  CTP => dCTP. CTP + Formate <=> dCTP + CO2 + H2O (R11636, EC 1.1.98.6). Catalysed by ribonucleoside-triphosphate reductase (formate): nrdD.
  XTP => Xanthosine 5'-phosphate. XTP + H2O <=> Xanthosine 5'-phosphate + Diphosphate (R02720, EC 3.6.1.66). Catalysed by XTP/dITP diphosphohydrolase: NCTC10977_00081.
  dIDP <=> dITP. ATP + dIDP <=> ADP + dITP (R03530, EC 2.7.4.6). Catalysed by nucleoside-diphosphate kinase: ndk.
  dITP => 2'-Deoxyinosine 5'-phosphate. dITP + H2O <=> 2'-Deoxyinosine 5'-phosphate + Diphosphate (R03531, EC 3.6.1.66). Catalysed by XTP/dITP diphosphohydrolase: NCTC10977_00081.
  2'-Deoxyinosine 5'-phosphate => Deoxyinosine. 2'-Deoxyinosine 5'-phosphate + H2O <=> Deoxyinosine + Orthophosphate (R12958, EC 3.1.3.5, 3.1.3.89). Catalysed by 5'/3'-nucleotidase: surE; 5'-deoxynucleotidase: yfbR.
  Deoxyinosine <=> Hypoxanthine. Deoxyinosine + Orthophosphate <=> Hypoxanthine + 2-Deoxy-D-ribose 1-phosphate (R02748, EC 2.4.2.1). Catalysed by purine-nucleoside phosphorylase: deoD.
  IDP <=> ITP. ATP + IDP <=> ADP + ITP (R00722, EC 2.7.4.6). Catalysed by nucleoside-diphosphate kinase: ndk.
  dAMP <=> dADP. ATP + dAMP <=> ADP + dADP (R01547, EC 2.7.4.3). Catalysed by adenylate kinase: adk.
  dAMP => Deoxyadenosine. dAMP + H2O <=> Deoxyadenosine + Orthophosphate (R02088, EC 3.1.3.5, 3.1.3.89). Catalysed by 5'/3'-nucleotidase: surE; 5'-deoxynucleotidase: yfbR.
  Deoxyadenosine <=> Adenine. Deoxyadenosine + Orthophosphate <=> Adenine + 2-Deoxy-D-ribose 1-phosphate (R02557, EC 2.4.2.1). Catalysed by purine-nucleoside phosphorylase: deoD.

Modules complete in this genome
  Adenine ribonucleotide biosynthesis, IMP => ADP,ATP (M00049)
  Guanine ribonucleotide biosynthesis, IMP => GDP,GTP (M00050)
  Pyrimidine ribonucleotide biosynthesis, UMP => UDP/UTP,CDP/CTP (M00052)
  Deoxyribonucleotide biosynthesis, ADP/GDP/CDP/UDP => dATP/dGTP/dCTP/dUTP (M00053)
  Pyrimidine deoxyribonucleotide biosynthesis, UDP => dTTP (M00938)
